Porphyrin Metabolism (SMP0442674)

Organism: Paraprevotella clara YIT 11840
Category: Metabolite Pathway / Metabolic
Propagated by homology from SMP0000953

Description
The metabolism of porphyrin begins with with glutamic acid being processed by an ATP-driven glutamyl-tRNA synthetase by interacting with hydrogen ion and tRNA(Glu), resulting in amo, pyrophosphate and L-glutamyl-tRNA(Glu) Glutamic acid. Glutamic acid can be obtained as a result of L-glutamate metabolism pathway, glutamate / aspartate : H+ symporter GltP, glutamate:sodium symporter or a glutamate / aspartate ABC transporter . L-glutamyl-tRNA(Glu) Glutamic acid interacts with a NADPH glutamyl-tRNA reductase resulting in a NADP, a tRNA(Glu) and a (S)-4-amino-5-oxopentanoate. This compound interacts with a glutamate-1-semialdehyde aminotransferase resulting a 5-aminolevulinic acid. This compound interacts with a porphobilinogen synthase resulting in a hydrogen ion, water and porphobilinogen. The latter compound interacts with water resulting in hydroxymethylbilane synthase resulting in ammonium, and hydroxymethylbilane. Hydroxymethylbilane can either be dehydrated to produce uroporphyrinogen I or interact with a uroporphyrinogen III synthase resulting in a water molecule and a uroporphyrinogen III. Uroporphyrinogen I interacts with hydrogen ion through a uroporphyrinogen decarboxylase resulting in a carbon dioxide and a coproporphyrinogen I Uroporphyrinogen III can be metabolized into precorrin by interacting with a S-adenosylmethionine through a siroheme synthase resulting in hydrogen ion, an s-adenosylhomocysteine and a precorrin-1. On the other hand, Uroporphyrinogen III interacts with hydrogen ion through a uroporphyrinogen decarboxylase resulting in a carbon dioxide and a Coproporphyrinogen III. Precorrin-1 reacts with a S-adenosylmethionine through a siroheme synthase resulting in a S-adenosylhomocysteine and a Precorrin-2. The latter compound is processed by a NAD dependent uroporphyrin III C-methyltransferase [multifunctional] resulting in a NADH and a sirohydrochlorin. This compound then interacts with Fe 2+ uroporphyrin III C-methyltransferase [multifunctional] resulting in a hydrogen ion and a siroheme. The siroheme is then processed in sulfur metabolism pathway. Uroporphyrinogen III can be processed in anaerobic or aerobic condition. Anaerobic: Uroporphyrinogen III interacts with an oxygen molecule, a hydrogen ion through a coproporphyrinogen III oxidase resulting in water, carbon dioxide and protoporphyrinogen IX. The latter compound then interacts with an 3 oxygen molecule through a protoporphyrinogen oxidase resulting in 3 hydrogen peroxide and a Protoporphyrin IX Aerobic: Uroporphyrinogen III reacts with S-adenosylmethionine through a coproporphyrinogen III dehydrogenase resulting in carbon dioxide, 5-deoxyadenosine, L-methionine and protoporphyrinogen IX. The latter compound interacts with a meanquinone through a protoporphyrinogen oxidase resulting in protoporphyrin IX. The protoporphyrin IX interacts with Fe 2+ through a ferrochelatase resulting in a hydrogen ion and a ferroheme b. The ferroheme b can either be incorporated into the oxidative phosphorylation as a cofactor of the enzymes involved in that pathway or it can interact with hydrogen peroxide through a catalase HPII resulting in a heme D. Heme D can then be incorporated into the oxidative phosphyrlation pathway as a cofactor of the enzymes involved in that pathway. Ferroheme b can also interact with water and a farnesyl pyrophosphate through a heme O synthase resulting in a release of pyrophosphate and heme O. Heme O is then incorporated into the Oxidative phosphorylation pathway.